SRR9220399.asm1 (Gibbons-Lab/2021_microbiome_course_data): Respiratory chain
Organism: an organism or community that the file does not name
3 reactions and 11 genes.
The model file names no subsystems; reactions are grouped by the subsystem or pathway that their identifiers have in BiGG, VMH, KEGG or MetaCyc, so a group may be only a fragment of its pathway.

- Hydrogen [extracellular space] + 2 H+ [cytosol] + Menaquinone 6 [cytosol] → 2 H+ [extracellular space] + Menaquinol 6 [cytosol]. HYDA1, encoded by k141_42_154 and k141_42_155 and k141_42_157.
- H+ + Menaquinone 6 + Nicotinamide adenine dinucleotide phosphate - reduced → Menaquinol 6 + Nicotinamide adenine dinucleotide phosphate in the cytosol. NADPHQR, encoded by k141_182_93.
- 3 H+ [cytosol] + Menaquinone 6 [cytosol] + Nicotinamide adenine dinucleotide phosphate - reduced [cytosol] → 2 H+ [extracellular space] + Menaquinol 6 [cytosol] + Nicotinamide adenine dinucleotide phosphate [cytosol]. NDH 1, encoded by k141_186_100 and k141_186_101 and k141_186_89 and k141_186_90 and k141_186_91 and k141_186_95 and k141_186_99.

Genes: k141_42_154, k141_42_155, k141_42_157, k141_182_93, k141_186_100, k141_186_101, k141_186_89, k141_186_90, k141_186_91, k141_186_95, k141_186_99